Pathway: Metabolic pathways - Enterobacter hormaechei subsp. hormaechei (part 4 of 10)
KEGG pathway eclz01100
Organism: Enterobacter hormaechei subsp. hormaechei (Prokaryotes > Bacteria > Enterobacteria > Enterobacter)
Genes are placed on KEGG's reference pathway by orthology. The organism may not use every step.

NAD biosynthesis, aspartate => quinolinate => NAD (module M00115, complete in this genome)
Step 1: L-Aspartate <=> Iminoaspartate. L-Aspartate + Oxygen <=> Iminoaspartate + Hydrogen peroxide (R00481, EC 1.4.3.16). Catalysed by L-aspartate oxidase: LI64_15935. Alternatively: L-Aspartate + NAD+ <=> Iminoaspartate + NADH + H+ (R07410, EC 1.4.1.21). Catalysed by aspartate dehydrogenase: LI64_17535. Alternatively: L-Aspartate + NADP+ <=> Iminoaspartate + NADPH + H+ (R07407, EC 1.4.1.21). Catalysed by aspartate dehydrogenase: LI64_17535.
Step 2: Iminoaspartate <=> Quinolinate. Quinolinate + 2 H2O + Orthophosphate <=> Iminoaspartate + Glycerone phosphate (R04292, EC 2.5.1.72). Catalysed by quinolinate synthase: LI64_06870.
Step 3: Quinolinate <=> Nicotinate D-ribonucleotide. Nicotinate D-ribonucleotide + Diphosphate + CO2 <=> Quinolinate + 5-Phospho-alpha-D-ribose 1-diphosphate (R03348, EC 2.4.2.19). Catalysed by nicotinate-nucleotide pyrophosphorylase (carboxylating): LI64_03830.
Step 4: Nicotinate D-ribonucleotide <=> Deamino-NAD+. ATP + Nicotinate D-ribonucleotide <=> Diphosphate + Deamino-NAD+ (R03005, EC 2.7.7.1, 2.7.7.18). Catalysed by nicotinate-nucleotide adenylyltransferase: LI64_06435; HTH-type transcriptional regulator, transcriptional repressor of NAD biosynthesis genes: LI64_03290.
Step 5: Deamino-NAD+ <=> NAD+. ATP + Deamino-NAD+ + Ammonia <=> AMP + Diphosphate + NAD+ (R00189, EC 6.3.1.5). Catalysed by NAD+ synthase: nadE (LI64_09105).

Pyridoxal phosphate biosynthesis, erythrose-4P => pyridoxal-P (module M00124, complete in this genome)
Step 1: D-Erythrose 4-phosphate <=> 4-Phospho-D-erythronate. D-Erythrose 4-phosphate + NAD+ + H2O <=> 4-Phospho-D-erythronate + NADH + H+ (R01825, EC 1.2.1.72). Catalysed by D-erythrose 4-phosphate dehydrogenase: gapA (LI64_17510).
Step 2: 4-Phospho-D-erythronate <=> 2-Oxo-3-hydroxy-4-phosphobutanoate. 4-Phospho-D-erythronate + NAD+ <=> 2-Oxo-3-hydroxy-4-phosphobutanoate + NADH + H+ (R04210, EC 1.1.1.290). Catalysed by erythronate-4-phosphate dehydrogenase: LI64_14975.
Step 3: 2-Oxo-3-hydroxy-4-phosphobutanoate <=> O-Phospho-4-hydroxy-L-threonine. O-Phospho-4-hydroxy-L-threonine + 2-Oxoglutarate <=> 2-Oxo-3-hydroxy-4-phosphobutanoate + L-Glutamate (R05085, EC 2.6.1.52). Catalysed by phosphoserine aminotransferase: LI64_07810.
Step 4: O-Phospho-4-hydroxy-L-threonine <=> 2-Amino-3-oxo-4-phosphonooxybutyrate. O-Phospho-4-hydroxy-L-threonine + NAD+ <=> 2-Amino-3-oxo-4-phosphonooxybutyrate + NADH + H+ (R05681, EC 1.1.1.262). Catalysed by 4-hydroxythreonine-4-phosphate dehydrogenase: pdxA (LI64_03565).
Step 5: 2-Amino-3-oxo-4-phosphonooxybutyrate <=> 3-Amino-2-oxopropyl phosphate. 2-Amino-3-oxo-4-phosphonooxybutyrate <=> 3-Amino-2-oxopropyl phosphate + CO2 (R07406, EC 1.1.1.262). Catalysed by 4-hydroxythreonine-4-phosphate dehydrogenase: pdxA.
Step 6: 3-Amino-2-oxopropyl phosphate <=> Pyridoxine phosphate. 3-Amino-2-oxopropyl phosphate + 1-Deoxy-D-xylulose 5-phosphate <=> Pyridoxine phosphate + Orthophosphate + 2 H2O (R05838, EC 2.6.99.2). Catalysed by pyridoxine 5-phosphate synthase: LI64_15885.
Step 7: Pyridoxine phosphate <=> Pyridoxal phosphate. Pyridoxine phosphate + Oxygen <=> Hydrogen peroxide + Pyridoxal phosphate (R00278, EC 1.4.3.5). Catalysed by pyridoxamine 5'-phosphate oxidase: LI64_09690.

UDP-MurNAc biosynthesis, Fru-6P => UDP-MurNAc (module M00995, complete in this genome)
Step 1: D-Fructose 6-phosphate <=> D-Glucosamine 6-phosphate. L-Glutamine + D-Fructose 6-phosphate <=> L-Glutamate + D-Glucosamine 6-phosphate (R00768, EC 2.6.1.16). Catalysed by glutamine---fructose-6-phosphate transaminase (isomerizing): LI64_21885.
Step 2: D-Glucosamine 6-phosphate <=> alpha-D-Glucosamine 1-phosphate. alpha-D-Glucosamine 1-phosphate <=> D-Glucosamine 6-phosphate (R02060, EC 5.4.2.10). Catalysed by phosphoglucosamine mutase: glmM (LI64_19035).
Step 3: alpha-D-Glucosamine 1-phosphate <=> N-Acetyl-alpha-D-glucosamine 1-phosphate. Acetyl-CoA + alpha-D-Glucosamine 1-phosphate <=> CoA + N-Acetyl-alpha-D-glucosamine 1-phosphate (R05332, EC 2.3.1.157). Catalysed by bifunctional UDP-N-acetylglucosamine pyrophosphorylase / glucosamine-1-phosphate N-acetyltransferase: glmU (LI64_21880).
Step 4: N-Acetyl-alpha-D-glucosamine 1-phosphate <=> UDP-N-acetyl-alpha-D-glucosamine. UTP + N-Acetyl-alpha-D-glucosamine 1-phosphate <=> Diphosphate + UDP-N-acetyl-alpha-D-glucosamine (R00416, EC 2.7.7.23). Catalysed by bifunctional UDP-N-acetylglucosamine pyrophosphorylase / glucosamine-1-phosphate N-acetyltransferase: glmU.
Step 5: UDP-N-acetyl-alpha-D-glucosamine <=> UDP-N-acetyl-3-(1-carboxyvinyl)-D-glucosamine. Phosphoenolpyruvate + UDP-N-acetyl-alpha-D-glucosamine <=> UDP-N-acetyl-3-(1-carboxyvinyl)-D-glucosamine + Orthophosphate (R00660, EC 2.5.1.7). Catalysed by UDP-N-acetylglucosamine 1-carboxyvinyltransferase: LI64_19110.
Step 6: UDP-N-acetyl-3-(1-carboxyvinyl)-D-glucosamine <=> UDP-N-acetylmuramate. UDP-N-acetylmuramate + NAD+ <=> UDP-N-acetyl-3-(1-carboxyvinyl)-D-glucosamine + NADH + H+ (R03191, EC 1.3.1.98). Catalysed by UDP-N-acetylmuramate dehydrogenase: murB (LI64_20865). Alternatively: UDP-N-acetylmuramate + NADP+ <=> UDP-N-acetyl-3-(1-carboxyvinyl)-D-glucosamine + NADPH + H+ (R03192, EC 1.3.1.98). Catalysed by UDP-N-acetylmuramate dehydrogenase: murB.

Tryptophan biosynthesis, chorismate => tryptophan (module M00023, complete in this genome)
Step 1: Chorismate <=> Anthranilate. Chorismate + Ammonia <=> Anthranilate + Pyruvate + H2O (R00985, EC 4.1.3.27). Catalysed by anthranilate synthase component I: LI64_12085; anthranilate synthase/phosphoribosyltransferase: LI64_12090. Alternatively: Chorismate + L-Glutamine <=> Anthranilate + Pyruvate + L-Glutamate (R00986, EC 4.1.3.27). Catalysed by anthranilate synthase component I: LI64_12085; anthranilate synthase/phosphoribosyltransferase: LI64_12090.
Step 2: Anthranilate <=> N-(5-Phospho-D-ribosyl)anthranilate. N-(5-Phospho-D-ribosyl)anthranilate + Diphosphate <=> Anthranilate + 5-Phospho-alpha-D-ribose 1-diphosphate (R01073, EC 2.4.2.18). Catalysed by anthranilate synthase/phosphoribosyltransferase: LI64_12090.
Step 3: N-(5-Phospho-D-ribosyl)anthranilate <=> 1-(2-Carboxyphenylamino)-1-deoxy-D-ribulose 5-phosphate (R03509, EC 5.3.1.24). Catalysed by indole-3-glycerol phosphate synthase / phosphoribosylanthranilate isomerase: LI64_12095.
Step 4: 1-(2-Carboxyphenylamino)-1-deoxy-D-ribulose 5-phosphate <=> Indoleglycerol phosphate. 1-(2-Carboxyphenylamino)-1-deoxy-D-ribulose 5-phosphate <=> Indoleglycerol phosphate + CO2 + H2O (R03508, EC 4.1.1.48). Catalysed by indole-3-glycerol phosphate synthase / phosphoribosylanthranilate isomerase: LI64_12095.
Step 5: Indoleglycerol phosphate <=> L-Tryptophan. L-Serine + Indoleglycerol phosphate <=> L-Tryptophan + D-Glyceraldehyde 3-phosphate + H2O (R02722, EC 4.2.1.20). Catalysed by tryptophan synthase alpha chain: LI64_12105; tryptophan synthase beta chain: LI64_12100.

De novo pyrimidine biosynthesis, glutamine (+ PRPP) => UMP (module M00051, complete in this genome)
Step 1: L-Glutamine <=> Carbamoyl phosphate. 2 ATP + L-Glutamine + HCO3- + H2O <=> 2 ADP + Orthophosphate + L-Glutamate + Carbamoyl phosphate (R00575, EC 6.3.5.5). Catalysed by carbamoyl-phosphate synthase large subunit: carB (LI64_03520); carbamoyl-phosphate synthase small subunit: LI64_03515.
Step 2: Carbamoyl phosphate <=> N-Carbamoyl-L-aspartate. Carbamoyl phosphate + L-Aspartate <=> Orthophosphate + N-Carbamoyl-L-aspartate (R01397, EC 2.1.3.2). Catalysed by aspartate carbamoyltransferase catalytic subunit: LI64_02685; aspartate carbamoyltransferase regulatory subunit: LI64_02680.
Step 3: N-Carbamoyl-L-aspartate <=> (S)-Dihydroorotate. (S)-Dihydroorotate + H2O <=> N-Carbamoyl-L-aspartate (R01993, EC 3.5.2.3). Catalysed by dihydroorotase: LI64_02570, LI64_08445.
Step 4: (S)-Dihydroorotate <=> Orotate. (S)-Dihydroorotate + Quinone <=> Orotate + Hydroquinone (R01868, EC 1.3.5.2). Catalysed by dihydroorotate dehydrogenase: LI64_07960.
Step 5: Orotate + 5-Phospho-alpha-D-ribose 1-diphosphate <=> Orotidine 5'-phosphate. Orotidine 5'-phosphate + Diphosphate <=> Orotate + 5-Phospho-alpha-D-ribose 1-diphosphate (R01870, EC 2.4.2.10). Catalysed by orotate phosphoribosyltransferase: pyrE (LI64_00700).
Step 6: Orotidine 5'-phosphate <=> UMP. Orotidine 5'-phosphate <=> UMP + CO2 (R00965, EC 4.1.1.23). Catalysed by orotidine-5'-phosphate decarboxylase: LI64_11995.

Glyoxylate cycle (module M00012, complete in this genome)
Step 1: Acetyl-CoA + Oxaloacetate <=> Citrate. Reaction R00351 (gltA), as in step 1 of module M00009.
Step 2: Citrate <=> cis-Aconitate. Reaction R01325 (LI64_12020, LI64_03900), as in step 2 of module M00009.
Step 3: cis-Aconitate <=> Isocitrate. Reaction R01900 (LI64_12020, LI64_03900), as in step 2 of module M00009.
Step 4: Isocitrate <=> Glyoxylate. Isocitrate <=> Succinate + Glyoxylate (R00479, EC 4.1.3.1). Catalysed by isocitrate/methylisocitrate lyase: LI64_01530.
Step 5: Acetyl-CoA + Glyoxylate <=> (S)-Malate. (S)-Malate + CoA <=> Acetyl-CoA + H2O + Glyoxylate (R00472, EC 2.3.3.9). Catalysed by malate synthase: LI64_01525.
Step 6: (S)-Malate <=> Oxaloacetate. Reaction R00342 (LI64_19330), as in step 10 of module M00009.

Trehalose biosynthesis, D-glucose-1P => trehalose (module M00565, complete in this genome)
Step 1: D-Glucose 1-phosphate <=> ADP-glucose. ATP + D-Glucose 1-phosphate <=> Diphosphate + ADP-glucose (R00948, EC 2.7.7.27). Catalysed by glucose-1-phosphate adenylyltransferase: glgC (LI64_20180).
Step 2: ADP-glucose <=> Amylose. ADP-glucose + Amylose <=> ADP + Amylose (R02421, EC 2.4.1.21). Catalysed by starch synthase: glgA (LI64_20175).
Step 3: Amylose <=> Starch (R02110, EC 2.4.1.18). Catalysed by 1,4-alpha-glucan branching enzyme: LI64_20190.
Step 4: Starch <=> Maltodextrin. Starch + n H2O <=> (n+1) Maltodextrin (R11261, EC 3.2.1.68). Catalysed by isoamylase: LI64_11205.
Step 5: Maltodextrin <=> 1-alpha-D-[(1->4)-alpha-D-Glucosyl](n-1)-alpha-D-glucopyranoside (R01824, EC 5.4.99.15). Catalysed by (1->4)-alpha-D-glucan 1-alpha-D-glucosylmutase: LI64_11200.
Step 6: 1-alpha-D-[(1->4)-alpha-D-Glucosyl](n-1)-alpha-D-glucopyranoside <=> alpha,alpha-Trehalose. 1-alpha-D-[(1->4)-alpha-D-Glucosyl](n-1)-alpha-D-glucopyranoside + H2O <=> alpha,alpha-Trehalose + Maltodextrin (R11256, EC 3.2.1.141). Catalysed by maltooligosyltrehalose trehalohydrolase: LI64_11195.

Pyrimidine deoxyribonucleotide biosynthesis, UDP => dTTP (module M00938, complete in this genome)
Step 1: UDP <=> dUDP. Reaction R02018 (LI64_14605, LI64_16285, LI64_14610, LI64_16290), as in step 7 of module M00053.
Step 2: dUDP <=> dUTP. Reaction R02331 (LI64_15665), as in step 8 of module M00053.
Step 3: dUTP <=> dUMP. dUTP + H2O <=> dUMP + Diphosphate (R02100, EC 3.6.1.23). Catalysed by dUTP diphosphatase: LI64_00710.
Step 4: dUMP <=> dTMP. dUMP + 5,10-Methylenetetrahydrofolate <=> Dihydrofolate + dTMP (R02101, EC 2.1.1.45). Catalysed by thymidylate synthase: LI64_17045.
Step 5: dTMP <=> dTDP. ATP + dTMP <=> ADP + dTDP (R02094, EC 2.7.4.9). Catalysed by dTMP kinase: LI64_08625.
Step 6: dTDP <=> dTTP. ATP + dTDP <=> ADP + dTTP (R02093, EC 2.7.4.6). Catalysed by nucleoside-diphosphate kinase: LI64_15665.

Ornithine biosynthesis, glutamate => ornithine (module M00028, complete in this genome)
Step 1: L-Glutamate <=> N-Acetyl-L-glutamate. Acetyl-CoA + L-Glutamate <=> CoA + N-Acetyl-L-glutamate (R00259, EC 2.3.1.1). Catalysed by amino-acid N-acetyltransferase: LI64_17000.
Step 2: N-Acetyl-L-glutamate <=> N-Acetyl-L-glutamate 5-phosphate. ATP + N-Acetyl-L-glutamate <=> ADP + N-Acetyl-L-glutamate 5-phosphate (R02649, EC 2.7.2.8). Catalysed by acetylglutamate kinase: LI64_21240.
Step 3: N-Acetyl-L-glutamate 5-phosphate <=> N-Acetyl-L-glutamate 5-semialdehyde. N-Acetyl-L-glutamate 5-semialdehyde + Orthophosphate + NADP+ <=> N-Acetyl-L-glutamate 5-phosphate + NADPH + H+ (R03443, EC 1.2.1.38). Catalysed by N-acetyl-gamma-glutamyl-phosphate reductase: LI64_21245.
Step 4: N-Acetyl-L-glutamate 5-semialdehyde <=> N-Acetylornithine. N-Acetylornithine + 2-Oxoglutarate <=> N-Acetyl-L-glutamate 5-semialdehyde + L-Glutamate (R02283, EC 2.6.1.11). Catalysed by acetylornithine/N-succinyldiaminopimelate aminotransferase: argD.
Step 5: N-Acetylornithine <=> L-Ornithine. N-Acetylornithine + H2O <=> Acetate + L-Ornithine (R00669, EC 3.5.1.16). Catalysed by acetylornithine deacetylase: LI64_21250.

Guanine ribonucleotide biosynthesis, IMP => GDP,GTP (module M00050, complete in this genome)
Step 1: IMP <=> Xanthosine 5'-phosphate. IMP + NAD+ + H2O <=> Xanthosine 5'-phosphate + NADH + H+ (R01130, EC 1.1.1.205). Catalysed by IMP dehydrogenase: LI64_15575.
Step 2: Xanthosine 5'-phosphate <=> GMP. ATP + Xanthosine 5'-phosphate + Ammonia <=> AMP + Diphosphate + GMP (R01230, EC 6.3.5.2). Catalysed by GMP synthase (glutamine-hydrolysing): guaA (LI64_15570). Alternatively: ATP + Xanthosine 5'-phosphate + L-Glutamine + H2O <=> AMP + Diphosphate + GMP + L-Glutamate (R01231, EC 6.3.5.2). Catalysed by GMP synthase (glutamine-hydrolysing): guaA.
Step 3: GMP <=> GDP. ATP + GMP <=> ADP + GDP (R00332, EC 2.7.4.8). Catalysed by guanylate kinase: gmk (LI64_00640).
Step 4: GDP <=> GTP. ATP + GDP <=> ADP + GTP (R00330, EC 2.7.4.6). Catalysed by nucleoside-diphosphate kinase: LI64_15665.

Pyrimidine ribonucleotide biosynthesis, UMP => UDP/UTP,CDP/CTP (module M00052, complete in this genome)
Step 1: UMP <=> UDP. ATP + UMP <=> ADP + UDP (R00158, EC 2.7.4.22). Catalysed by uridylate kinase: LI64_04255.
Step 2: UDP <=> UTP. ATP + UDP <=> ADP + UTP (R00156, EC 2.7.4.6). Catalysed by nucleoside-diphosphate kinase: LI64_15665.
Step 3: UTP <=> CTP. ATP + UTP + Ammonia <=> ADP + Orthophosphate + CTP (R00571, EC 6.3.4.2). Catalysed by CTP synthase: pyrG (LI64_16850). Alternatively: ATP + UTP + L-Glutamine + H2O <=> ADP + Orthophosphate + CTP + L-Glutamate (R00573, EC 6.3.4.2). Catalysed by CTP synthase: pyrG.
Step 4: CTP <=> CDP. ATP + CDP <=> ADP + CTP (R00570, EC 2.7.4.6). Catalysed by nucleoside-diphosphate kinase: LI64_15665.

Glucuronate degradation, glucuronate => pyruvate + glyceraldehyde-3P (module M00061, complete in this genome)
Step 1: D-Glucuronate <=> D-Fructuronate (R01482, EC 5.3.1.12). Catalysed by glucuronate isomerase: LI64_18720.
Step 2: D-Fructuronate <=> D-Mannonate. D-Mannonate + NAD+ <=> D-Fructuronate + NADH + H+ (R02454, EC 1.1.1.57). Catalysed by fructuronate reductase: LI64_10250.
Step 3: D-Mannonate <=> 2-Dehydro-3-deoxy-D-gluconate. D-Mannonate <=> 2-Dehydro-3-deoxy-D-gluconate + H2O (R05606, EC 4.2.1.8). Catalysed by mannonate dehydratase: LI64_14435; mannonate dehydratase: LI64_10235.
Step 4: 2-Dehydro-3-deoxy-D-gluconate <=> 2-Dehydro-3-deoxy-6-phospho-D-gluconate. ATP + 2-Dehydro-3-deoxy-D-gluconate <=> ADP + 2-Dehydro-3-deoxy-6-phospho-D-gluconate (R01541, EC 2.7.1.45). Catalysed by 2-dehydro-3-deoxygluconokinase: LI64_01235, LI64_20795.
Step 5: 2-Dehydro-3-deoxy-6-phospho-D-gluconate <=> Pyruvate + D-Glyceraldehyde 3-phosphate. 2-Dehydro-3-deoxy-6-phospho-D-gluconate <=> D-Glyceraldehyde 3-phosphate + Pyruvate (R05605, EC 4.1.2.14). Catalysed by 2-dehydro-3-deoxyphosphogluconate aldolase / (4S)-4-hydroxy-2-oxoglutarate aldolase: LI64_13015.

ADP-LDmanHep biosynthesis, sedoheptulose-7P => ADP-LDmanHep (module M00064, complete in this genome)
Step 1: Sedoheptulose 7-phosphate <=> D-glycero-beta-D-manno-Heptose 7-phosphate (R05645, EC 5.3.1.28). Catalysed by D-sedoheptulose 7-phosphate isomerase: gmhA (LI64_04500).
Step 2: D-glycero-beta-D-manno-Heptose 7-phosphate <=> D-glycero-beta-D-manno-Heptose 1,7-bisphosphate. ATP + D-glycero-beta-D-manno-Heptose 7-phosphate <=> ADP + D-glycero-beta-D-manno-Heptose 1,7-bisphosphate (R05646, EC 2.7.1.167). Catalysed by D-beta-D-heptose 7-phosphate kinase / D-beta-D-heptose 1-phosphate adenosyltransferase: LI64_18335.
Step 3: D-glycero-beta-D-manno-Heptose 1,7-bisphosphate <=> D-glycero-beta-D-manno-Heptose 1-phosphate. D-glycero-beta-D-manno-Heptose 1,7-bisphosphate + H2O <=> D-glycero-beta-D-manno-Heptose 1-phosphate + Orthophosphate (R05647, EC 3.1.3.82). Catalysed by D-glycero-D-manno-heptose 1,7-bisphosphate phosphatase: LI64_04400.
Step 4: D-glycero-beta-D-manno-Heptose 1-phosphate <=> ADP-D-glycero-beta-D-manno-heptose. ATP + D-glycero-beta-D-manno-Heptose 1-phosphate <=> Diphosphate + ADP-D-glycero-beta-D-manno-heptose (R05644, EC 2.7.7.70). Catalysed by D-beta-D-heptose 7-phosphate kinase / D-beta-D-heptose 1-phosphate adenosyltransferase: LI64_18335.
Step 5: ADP-D-glycero-beta-D-manno-heptose <=> ADP-L-glycero-beta-D-manno-heptose (R05176, EC 5.1.3.20). Catalysed by ADP-L-glycero-D-manno-heptose 6-epimerase: rfaD (LI64_00805).

Pantothenate biosynthesis, valine/L-aspartate => pantothenate (module M00119, complete in this genome)
Step 1: L-Valine <=> 3-Methyl-2-oxobutanoic acid. Reaction R01214 (LI64_21135), as in step 5 of module M00019.
Step 2: 3-Methyl-2-oxobutanoic acid <=> 2-Dehydropantoate. 5,10-Methylenetetrahydrofolate + 3-Methyl-2-oxobutanoic acid + H2O <=> Tetrahydrofolate + 2-Dehydropantoate (R01226, EC 2.1.2.11). Catalysed by 3-methyl-2-oxobutanoate hydroxymethyltransferase: panB (LI64_04115).
Step 3: 2-Dehydropantoate <=> (R)-Pantoate. (R)-Pantoate + NADP+ <=> 2-Dehydropantoate + NADPH + H+ (R02472, EC 1.1.1.169). Catalysed by 2-dehydropantoate 2-reductase: LI64_04995, LI64_06005.
Step 4: New starting compound: L-Aspartate <=> beta-Alanine. L-Aspartate <=> beta-Alanine + CO2 (R00489, EC 4.1.1.11). Catalysed by aspartate 1-decarboxylase: LI64_04105.
Step 5: (R)-Pantoate + beta-Alanine <=> Pantothenate. ATP + (R)-Pantoate + beta-Alanine <=> AMP + Diphosphate + Pantothenate (R02473, EC 6.3.2.1). Catalysed by pantoate--beta-alanine ligase: panC (LI64_04110).

Coenzyme A biosynthesis, pantothenate => CoA (module M00120, complete in this genome)
Step 1: Pantothenate <=> D-4'-Phosphopantothenate. ATP + Pantothenate <=> ADP + D-4'-Phosphopantothenate (R03018, EC 2.7.1.33). Catalysed by type I pantothenate kinase: LI64_01340.
Step 2: D-4'-Phosphopantothenate <=> (R)-4'-Phosphopantothenoyl-L-cysteine. CTP + D-4'-Phosphopantothenate + L-Cysteine <=> CMP + Diphosphate + (R)-4'-Phosphopantothenoyl-L-cysteine (R04231, EC 6.3.2.5). Catalysed by phosphopantothenoylcysteine decarboxylase / phosphopantothenate---cysteine ligase: LI64_00715.
Step 3: (R)-4'-Phosphopantothenoyl-L-cysteine <=> Pantetheine 4'-phosphate. (R)-4'-Phosphopantothenoyl-L-cysteine <=> Pantetheine 4'-phosphate + CO2 (R03269, EC 4.1.1.36). Catalysed by phosphopantothenoylcysteine decarboxylase / phosphopantothenate---cysteine ligase: LI64_00715.
Step 4: Pantetheine 4'-phosphate <=> Dephospho-CoA. ATP + Pantetheine 4'-phosphate <=> Diphosphate + Dephospho-CoA (R03035, EC 2.7.7.3). Catalysed by pantetheine-phosphate adenylyltransferase: coaD (LI64_00740).
Step 5: Dephospho-CoA <=> CoA. ATP + Dephospho-CoA <=> ADP + CoA (R00130, EC 2.7.1.24). Catalysed by dephospho-CoA kinase: coaE (LI64_03805).

Biotin biosynthesis, pimeloyl-ACP/CoA => biotin (module M00123, complete in this genome)
Step 1: Pimeloyl-[acyl-carrier protein] <=> 8-Amino-7-oxononanoate. Pimeloyl-[acyl-carrier protein] + L-Alanine <=> 8-Amino-7-oxononanoate + Acyl-carrier protein + CO2 (R10124, EC 2.3.1.47). Catalysed by 8-amino-7-oxononanoate synthase: LI64_07010.
Step 2: New starting compound: Pimeloyl-CoA <=> 8-Amino-7-oxononanoate. Pimeloyl-CoA + L-Alanine <=> 8-Amino-7-oxononanoate + CoA + CO2 (R03210, EC 2.3.1.47). Catalysed by 8-amino-7-oxononanoate synthase: LI64_07010.
Step 3: 8-Amino-7-oxononanoate <=> 7,8-Diaminononanoate. S-Adenosyl-L-methionine + 8-Amino-7-oxononanoate <=> S-Adenosyl-4-methylthio-2-oxobutanoate + 7,8-Diaminononanoate (R03231, EC 2.6.1.62). Catalysed by adenosylmethionine---8-amino-7-oxononanoate aminotransferase: LI64_07000.
Step 4: 7,8-Diaminononanoate <=> Dethiobiotin. ATP + 7,8-Diaminononanoate + CO2 <=> ADP + Orthophosphate + Dethiobiotin (R03182, EC 6.3.3.3). Catalysed by dethiobiotin synthetase: bioD (LI64_07020), LI64_10065.
Step 5: Dethiobiotin <=> Biotin. Dethiobiotin + Sulfur donor + 2 S-Adenosyl-L-methionine + 2 e- + 2 H+ <=> Biotin + 2 L-Methionine + 2 5'-Deoxyadenosine (R01078, EC 2.8.1.6). Catalysed by biotin synthase: LI64_07005.

Homoprotocatechuate degradation, homoprotocatechuate => 2-oxohept-3-enedioate (module M00533, complete in this genome)
Step 1: 3,4-Dihydroxyphenylacetate <=> 2-Hydroxy-5-carboxymethylmuconate semialdehyde. 3,4-Dihydroxyphenylacetate + Oxygen <=> 2-Hydroxy-5-carboxymethylmuconate semialdehyde (R03303, EC 1.13.11.15). Catalysed by 3,4-dihydroxyphenylacetate 2,3-dioxygenase: LI64_03025.
Step 2: 2-Hydroxy-5-carboxymethylmuconate semialdehyde <=> 5-Carboxymethyl-2-hydroxymuconate. 2-Hydroxy-5-carboxymethylmuconate semialdehyde + NAD+ + H2O <=> 5-Carboxymethyl-2-hydroxymuconate + NADH + H+ (R04418, EC 1.2.1.60). Catalysed by 5-carboxymethyl-2-hydroxymuconic-semialdehyde dehydrogenase: LI64_03030.
Step 3: 5-Carboxymethyl-2-hydroxymuconate <=> 5-Carboxy-2-oxohept-3-enedioate (R04379, EC 5.3.3.10). Catalysed by 5-carboxymethyl-2-hydroxymuconate isomerase: LI64_03020.
Step 4: 5-Carboxy-2-oxohept-3-enedioate <=> 2-Hydroxyhepta-2,4-dienedioate. 5-Carboxy-2-oxohept-3-enedioate <=> 2-Hydroxyhepta-2,4-dienedioate + CO2 (R04380, EC 4.1.1.68). Catalysed by 5-oxopent-3-ene-1,2,5-tricarboxylate decarboxylase / 2-hydroxyhepta-2,4-diene-1,7-dioate isomerase: LI64_03035.
Step 5: 2-Hydroxyhepta-2,4-dienedioate <=> 2-Oxohept-3-enedioate. 2-Oxohept-3-enedioate <=> 2-Hydroxyhepta-2,4-dienedioate (R04134, EC 5.3.3.-). Catalysed by 5-oxopent-3-ene-1,2,5-tricarboxylate decarboxylase / 2-hydroxyhepta-2,4-diene-1,7-dioate isomerase: LI64_03035.

Ascorbate degradation, ascorbate => D-xylulose-5P (module M00550, complete in this genome)
Step 1: Ascorbate <=> L-Ascorbate 6-phosphate. Protein N(pi)-phospho-L-histidine + Ascorbate <=> Protein histidine + L-Ascorbate 6-phosphate (R07671, EC 2.7.1.194). Catalysed by ascorbate PTS system EIIA or EIIAB component: LI64_02335, LI64_14860; ascorbate PTS system EIIB component: LI64_00115, LI64_02330, LI64_14855; ascorbate PTS system EIIC component: LI64_00120, LI64_02325, LI64_14850.
Step 2: L-Ascorbate 6-phosphate <=> 3-Dehydro-L-gulonate 6-phosphate. L-Ascorbate 6-phosphate + H2O <=> 3-Dehydro-L-gulonate 6-phosphate (R07677, EC 3.1.1.-). Catalysed by L-ascorbate 6-phosphate lactonase: LI64_02320.
Step 3: 3-Dehydro-L-gulonate 6-phosphate <=> L-Xylulose 5-phosphate. 3-Dehydro-L-gulonate 6-phosphate + H+ <=> L-Xylulose 5-phosphate + CO2 (R07125, EC 4.1.1.85). Catalysed by 3-dehydro-L-gulonate-6-phosphate decarboxylase: ulaD (LI64_02340).
Step 4: L-Xylulose 5-phosphate <=> L-Ribulose 5-phosphate. L-Ribulose 5-phosphate <=> L-Xylulose 5-phosphate (R03244, EC 5.1.3.22). Catalysed by L-ribulose-5-phosphate 3-epimerase: LI64_02345.
Step 5: L-Ribulose 5-phosphate <=> D-Xylulose 5-phosphate (R05850, EC 5.1.3.4). Catalysed by L-ribulose-5-phosphate 4-epimerase: araD (LI64_02350), araD (LI64_03600).

Galactonate degradation, De Ley-Doudoroff pathway, galactonate => glycerate-3P (module M00552, complete in this genome)
Step 1: D-Galactonate <=> 2-Dehydro-3-deoxy-D-galactonate. D-Galactonate <=> 2-Dehydro-3-deoxy-D-galactonate + H2O (R03033, EC 4.2.1.6). Catalysed by galactonate dehydratase: LI64_00075.
Step 2: 2-Dehydro-3-deoxy-D-galactonate <=> 2-Dehydro-3-deoxy-6-phospho-D-galactonate. ATP + 2-Dehydro-3-deoxy-D-galactonate <=> ADP + 2-Dehydro-3-deoxy-6-phospho-D-galactonate (R03387, EC 2.7.1.58). Catalysed by 2-dehydro-3-deoxygalactonokinase: LI64_00065.
Step 3: 2-Dehydro-3-deoxy-6-phospho-D-galactonate <=> D-Glyceraldehyde 3-phosphate. 2-Dehydro-3-deoxy-6-phospho-D-galactonate <=> Pyruvate + D-Glyceraldehyde 3-phosphate (R01064, EC 4.1.2.21). Catalysed by 2-dehydro-3-deoxyphosphogalactonate aldolase: LI64_00070.
Step 4: D-Glyceraldehyde 3-phosphate <=> 3-Phospho-D-glyceroyl phosphate. Reaction R01061 (LI64_08920, LI64_12655), as in step 6 of module M00001.
Step 5: 3-Phospho-D-glyceroyl phosphate <=> 3-Phospho-D-glycerate. Reaction R01512 (LI64_17505), as in step 7 of module M00001.

Galacturonate degradation, bacteria, galacturonate => pyruvate + glyceraldehyde-3P (module M00631, complete in this genome)
Step 1: D-Galacturonate <=> D-Tagaturonate (R01983, EC 5.3.1.12). Catalysed by glucuronate isomerase: LI64_18720.
Step 2: D-Tagaturonate <=> D-Altronate. D-Altronate + NAD+ <=> D-Tagaturonate + NADH + H+ (R02555, EC 1.1.1.58). Catalysed by tagaturonate reductase: LI64_11500.
Step 3: D-Altronate <=> 2-Dehydro-3-deoxy-D-gluconate. D-Altronate <=> 2-Dehydro-3-deoxy-D-gluconate + H2O (R01540, EC 4.2.1.7). Catalysed by altronate hydrolase: LI64_18715.
Step 4: 2-Dehydro-3-deoxy-D-gluconate <=> 2-Dehydro-3-deoxy-6-phospho-D-gluconate. Reaction R01541 (LI64_01235, LI64_20795), as in step 4 of module M00061.
Step 5: 2-Dehydro-3-deoxy-6-phospho-D-gluconate <=> Pyruvate + D-Glyceraldehyde 3-phosphate. Reaction R05605 (LI64_13015), as in step 5 of module M00061.

Arginine succinyltransferase pathway, arginine => glutamate (module M00879, complete in this genome)
Step 1: L-Arginine <=> N2-Succinyl-L-arginine. Succinyl-CoA + L-Arginine <=> CoA + N2-Succinyl-L-arginine (R00832, EC 2.3.1.109). Catalysed by arginine N-succinyltransferase: LI64_09070.
Step 2: N2-Succinyl-L-arginine <=> N2-Succinyl-L-ornithine. N2-Succinyl-L-arginine + 2 H2O <=> N2-Succinyl-L-ornithine + CO2 + 2 Ammonia (R04189, EC 3.5.3.23). Catalysed by succinylarginine dihydrolase: LI64_09080.
Step 3: N2-Succinyl-L-ornithine <=> N-Succinyl-L-glutamate 5-semialdehyde. N2-Succinyl-L-ornithine + 2-Oxoglutarate <=> N-Succinyl-L-glutamate 5-semialdehyde + L-Glutamate (R04217, EC 2.6.1.81). Catalysed by succinylornithine aminotransferase: LI64_09065.
Step 4: N-Succinyl-L-glutamate 5-semialdehyde <=> N-Succinyl-L-glutamate. N-Succinyl-L-glutamate 5-semialdehyde + NAD+ + H2O <=> N-Succinyl-L-glutamate + NADH + H+ (R05049, EC 1.2.1.71). Catalysed by succinylglutamic semialdehyde dehydrogenase: astD (LI64_09075).
Step 5: N-Succinyl-L-glutamate <=> L-Glutamate. N-Succinyl-L-glutamate + H2O <=> L-Glutamate + Succinate (R00411, EC 3.5.1.96). Catalysed by succinylglutamate desuccinylase: LI64_09085.

Molybdenum cofactor biosynthesis, GTP => molybdenum cofactor (module M00880, complete in this genome)
Step 1: GTP <=> (8S)-3',8-Cyclo-7,8-dihydroguanosine 5'-triphosphate. GTP + S-Adenosyl-L-methionine + Reduced acceptor <=> (8S)-3',8-Cyclo-7,8-dihydroguanosine 5'-triphosphate + 5'-Deoxyadenosine + L-Methionine + Acceptor (R09394, EC 4.1.99.22). Catalysed by GTP 3',8-cyclase: moaA (LI64_07040).
Step 2: (8S)-3',8-Cyclo-7,8-dihydroguanosine 5'-triphosphate <=> Precursor Z. (8S)-3',8-Cyclo-7,8-dihydroguanosine 5'-triphosphate + H2O <=> Precursor Z + Diphosphate (R11372, EC 4.6.1.17). Catalysed by cyclic pyranopterin monophosphate synthase: moaC (LI64_07050).
Step 3: Precursor Z <=> Molybdopterin. Precursor Z + 2 Thiocarboxy-[sulfur-carrier protein] <=> Molybdopterin + 2 Sulfur-carrier protein (R09395, EC 2.8.1.12). Catalysed by molybdopterin synthase catalytic subunit: moaE (LI64_07060).
Step 4: Molybdopterin <=> Adenylated molybdopterin. ATP + Molybdopterin <=> Diphosphate + Adenylated molybdopterin (R09726, EC 2.7.7.75). Catalysed by molybdopterin adenylyltransferase: LI64_07045; molybdopterin adenylyltransferase: mogA (LI64_03400).
Step 5: Adenylated molybdopterin <=> Molybdoenzyme molybdenum cofactor. Adenylated molybdopterin + Molybdate <=> Molybdoenzyme molybdenum cofactor + AMP + H2O (R09735, EC 2.10.1.1). Catalysed by molybdopterin molybdotransferase: LI64_07320.

Pyrimidine degradation, uracil => 3-hydroxypropanoate (module M00939, complete in this genome)
Step 1: Uracil <=> (Z)-3-Ureidoacrylate peracid. Uracil + Reduced FMN + Oxygen <=> (Z)-3-Ureidoacrylate peracid + FMN (R09936, EC 1.14.99.46). Catalysed by pyrimidine oxygenase: LI64_08215; flavin reductase: LI64_08190.
Step 2: (Z)-3-Ureidoacrylate peracid <=> (Z)-3-Peroxyaminoacrylate. (Z)-3-Ureidoacrylate peracid + H2O <=> (Z)-3-Peroxyaminoacrylate + Carbamate (R09947, EC 3.5.1.110). Catalysed by ureidoacrylate peracid hydrolase: LI64_08210.
Step 3: (Z)-3-Peroxyaminoacrylate <=> Aminoacrylate (R09982). Catalysed by aminoacrylate peracid reductase: LI64_08205.
Step 4: Aminoacrylate <=> 3-Oxopropanoate. Aminoacrylate + H2O <=> 3-Oxopropanoate + Ammonia (R09983, EC 3.5.1.-). Catalysed by aminoacrylate hydrolase: LI64_08200.
Step 5: 3-Oxopropanoate <=> 3-Hydroxypropanoate. 3-Hydroxypropanoate + NADP+ <=> 3-Oxopropanoate + NADPH + H+ (R09289, EC 1.1.1.-). Catalysed by 3-hydroxypropanoate dehydrogenase: LI64_08195; 3-hydroxy acid dehydrogenase / malonic semialdehyde reductase: LI64_10270.

Adenine ribonucleotide biosynthesis, IMP => ADP,ATP (module M00049, complete in this genome)
Step 1: IMP <=> N6-(1,2-Dicarboxyethyl)-AMP. GTP + IMP + L-Aspartate <=> GDP + Orthophosphate + N6-(1,2-Dicarboxyethyl)-AMP (R01135, EC 6.3.4.4). Catalysed by adenylosuccinate synthase: LI64_02265.
Step 2: N6-(1,2-Dicarboxyethyl)-AMP <=> AMP. N6-(1,2-Dicarboxyethyl)-AMP <=> Fumarate + AMP (R01083, EC 4.3.2.2). Catalysed by adenylosuccinate lyase: LI64_08795.
Step 3: AMP <=> ADP. ATP + AMP <=> 2 ADP (R00127, EC 2.7.4.3). Catalysed by adenylate kinase: adk (LI64_05350).
Step 4: ADP <=> ATP. ATP + NDP <=> ADP + Nucleoside triphosphate (R00331, EC 2.7.4.6). Catalysed by nucleoside-diphosphate kinase: LI64_15665.

Polyamine biosynthesis, arginine => agmatine => putrescine => spermidine (module M00133, complete in this genome)
Step 1: L-Arginine <=> Agmatine. L-Arginine <=> Agmatine + CO2 (R00566, EC 4.1.1.19). Catalysed by arginine decarboxylase: LI64_17600.
